One subsystem of Generic genome-scale metabolic model of Homo sapiens (QuantitativeBiology/ai-hackathon-humangem), a genome-scale metabolic model of Homo sapiens: 28 reactions and 22 genes.

reaction | equation | compartment | EC | gene rule | PMID
Protoporphyrinogen Oxidase, Mitochondrial | 3 O2 + 2 protoporphyrinogen IX → 6 H2O + 2 protoporphyrin | mitochondria | 1.3.3.4 | PPOX | 8771201
Ferrochelatase, Mitochondrial | Fe2+ + protoporphyrin → 2 H+ + heme | mitochondria | 4.98.1.1 | FECH | 7983009, 11175906, 11215517, 11853551, 11947230, 1624416, 182145, 2310748, 3196293, 3702737, 406931, 6425295, 7309736, 8818224, 9712849, 9808757
Cytochrome c apocytochrome-c-lyase | apocytochrome-C + heme → cytochrome-C | mitochondria | 4.4.1.17 | HCCS | -
MAR20090 | farnesyl-PP + H2O + heme → PPi + Fe(II)-heme o | mitochondria | 2.5.1.-, 2.5.1.141 | COX10 | -
5-aminolevulinate synthase (2-amino-3-oxoadipate) | 2-amino-3-oxoadipate + H+ → 5-aminolevulinate + CO2 | mitochondria | 2.3.1.37 | ALAS1 or ALAS2 or CPNE7 | 7592562
5-aminolevulinate hydro-lyase (adding 5-aminolevulinate and cyclizing | 2 5-aminolevulinate → H+ + 2 H2O + porphobilinogen | cytosol | 4.2.1.24 | ALAD | 15144063, 2394940
hydroxymethylbilane synthase (porphobilinogen) | H2O + 4 porphobilinogen → 4 H+ + hydroxymethylbilane + 4 NH3 | cytosol | 2.5.1.61 | HMBS | 1418238
Hydroxymethylbilane hydro-lyase(cyclizing) | hydroxymethylbilane → H2O + uroporphyrinogen III | cytosol | 4.2.1.75 | UROS | 3138984, 6466301, 7092213
Uroporphyrinogen-III carboxy-lyase | 4 H+ + uroporphyrinogen III → 4 CO2 + coproporphyrinogen III | cytosol | 4.1.1.37 | UROD | -
Coproporphyrinogen:oxygen oxidoreductase(decarboxylating) | coproporphyrinogen III + 2 H+ + O2 → 2 CO2 + 2 H2O + protoporphyrinogen IX | cytosol | 1.3.3.3 | CPOX | 11248690, 16176984, 16239244
protoporphyrinogen-IX:oxygen oxidoreductase | 3 O2 + protoporphyrinogen IX → 3 H2O2 + protoporphyrin | cytosol | 1.3.3.4 | PPOX | -
Ferrochelatase, Cytosol | Fe2+ + protoporphyrin → 2 H+ + heme | cytosol | - | - | 21749716
globin to hemoglobin conversion | globin + heme → hemoglobin | cytosol | - | - | -
heme oxygenase (biliverdin-producing) (hemoglobin) | 3 FADH2 + 2 H+ + hemoglobin + 3 O2 → biliverdin + CO + 3 FAD + Fe3+ + globin + 3 H2O | cytosol | 1.14.14.18 | HMOX1 or HMOX2 | -
Bilirubin:NAD+ oxidoreductase | biliverdin + H+ + NADH → bilirubin + NAD+ | cytosol | 1.3.1.24 | BLVRB or BLVRA | -
Bilirubin:NADP+ oxidoreductase | biliverdin + H+ + NADPH → bilirubin + NADP+ | cytosol | 1.5.1.30, 1.3.1.24 | BLVRB or BLVRA | -
MAR20091 | farnesyl-PP + H2O + heme → PPi + Fe(II)-heme o | cytosol | 2.5.1.-, 2.5.1.141 | COX10 | -
Protoporphyrinogen Oxidase (Aerobic) | 1.5 O2 + protoporphyrinogen IX → 3 H2O + protoporphyrin | cytosol | - | - | 21749716
coproporphyrin III to coproporphyrinogen III conversion | coproporphyrin III + 6 H+ ⇌ coproporphyrinogen III | cytosol | - | - | 11281297
uroporphyrin III to uroporphyrinogen III conversion | 6 H+ + uroporphyrin III ⇌ uroporphyrinogen III | cytosol | - | - | 11281297
uroporphyrin I to uroporphyrinogen III conversion | 6 H+ + uroporphyrin I ⇌ uroporphyrinogen III | cytosol | - | - | 11281297
uroporphyrinogen I hydrolysis | H2O + uroporphyrinogen I ⇌ hydroxymethylbilane | cytosol | - | - | -
protoporphyrinogen-IX:oxygen oxidoreductase | 3 O2 + protoporphyrinogen IX → 3 H2O2 + protoporphyrin | mitochondria | 1.3.3.4 | PPOX | 14535846, 16621625, 9578577
Uroporphyrinogen I carboxy-lyase | 4 H+ + uroporphyrinogen I → 4 CO2 + coproporphyrinogen I | cytosol | 4.1.1.37 | UROD | 17360334
coproporphyrin I to coproporphyrinogen I conversion | coproporphyrin I + 6 H+ ⇌ coproporphyrinogen I | cytosol | - | - | 11281297
MAR20092 | farnesyl-PP + H2O + heme → PPi + Fe(II)-heme o | nucleus | 2.5.1.-, 2.5.1.141 | COX10 | -
Fe(II):oxygen oxidoreductase | 4 Fe2+ + 4 H+ + O2 → 4 Fe3+ + 2 H2O | extracellular | 1.16.3.1 | CP or HPS3 or FXN or FTH1 or FTMT | 16405854, 2154449, 9162052, 9722559
cytochrome b reductase (ascorbate) | ascorbate + 2 Fe3+ → dehydroascorbic acid + 2 Fe2+ + 2 H+ | extracellular | 1.-.-.- | CYBRD1 | -

Genes: FECH, PPOX, CP, HPS3, FXN, FTH1, FTMT, ALAS1, ALAS2, CPNE7, ALAD, HMBS, UROS, UROD, CPOX, HCCS, HMOX1, HMOX2, BLVRB, BLVRA, CYBRD1, COX10

Subsystem: Porphyrin metabolism